One subsystem of AGORA2 Butyricimonas virosa ERR2221144, a genome-scale metabolic model of Butyricimonas virosa ERR2221144, version 2.01: 11 reactions and 9 genes.

- D-ribulose 5-phosphate(2-) → 3,4-dihydroxy-2-butanone 4-phosphate + Formate + H+ in the cytosol. 3,4-Dihydroxy-2-butanone-4-phosphate synthase (EC 4.1.99.12), encoded by ERR2221144.contigs.RAST.CDS.818 and ERR2221144.contigs.RAST.CDS.818.
- 4-(1-D-Ribitylamino)-5-aminouracil + 3,4-dihydroxy-2-butanone 4-phosphate → 6,7-Dimethyl-8-(1-D-ribityl)lumazine + 2 H2O + phosphate in the cytosol. riboflavin synthase (EC 2.5.1.9), encoded by ERR2221144.contigs.RAST.CDS.817.
- 2 6,7-Dimethyl-8-(1-D-ribityl)lumazine → 4-(1-D-Ribitylamino)-5-aminouracil + Riboflavin in the cytosol. riboflavin synthase (EC 2.5.1.9), encoded by ERR2221144.contigs.RAST.CDS.819.
- ATP + Riboflavin → ADP + FMN + H+ in the cytosol. Riboflavin Kinase (EC 2.7.1.26), encoded by ERR2221144.contigs.RAST.CDS.68 and ERR2221144.contigs.RAST.CDS.68.
- ATP + FMN + H+ → FAD + Diphosphate in the cytosol. FMN Adenylyltransferase (EC 2.7.7.2), encoded by ERR2221144.contigs.RAST.CDS.68 and ERR2221144.contigs.RAST.CDS.68.
- 4 Fe2+ + 4 H+ + O2 → 4 Fe3+ + 2 H2O in the cytosol. Ferroxidase (EC 1.16.3.1), encoded by ERR2221144.contigs.RAST.CDS.4003 or ERR2221144.contigs.RAST.CDS.528.
- GTP + 3 H2O → 2,5-Diamino-6-hydroxy-4-(5-phosphoribosylamino)-pyrimidine + Formate + 2 H+ + Diphosphate in the cytosol. GTP cyclohydrolase II (EC 3.5.4.25), encoded by ERR2221144.contigs.RAST.CDS.818.
- 2,5-Diamino-6-hydroxy-4-(5-phosphoribosylamino)-pyrimidine + H2O + H+ → 5-Amino-6-(5-phosphoribosylamino)uracil + Ammonium in the cytosol. diaminohydroxyphosphoribosylaminopyrimidine deaminase (EC 3.5.4.26), encoded by ERR2221144.contigs.RAST.CDS.820 and ERR2221144.contigs.RAST.CDS.820.
- 5-Amino-6-(5-phosphoribosylamino)uracil + H+ + NADPH → 5-Amino-6-(5-phosphoribitylamino)uracil + NADP+ in the cytosol. 5-amino-6-(5-phosphoribosylamino)uracil reductase (EC 1.1.1.193), encoded by ERR2221144.contigs.RAST.CDS.820.
- 5-Amino-6-(5-phosphoribitylamino)uracil + H2O → 4-(1-D-Ribitylamino)-5-aminouracil + phosphate in the cytosol. pyrimidine phosphatase (EC 3.1.3.-), no gene assigned.
- ATP + GTP → AMP + Guanosine 3-diphosphate 5-triphosphate + H+ in the cytosol. GTP diphosphokinase (EC 2.7.6.5), encoded by ERR2221144.contigs.RAST.CDS.3260 or ERR2221144.contigs.RAST.CDS.858.

Subsystem: Vitamin B2 metabolism